# Cardiolipin Biosynthesis CL(14:1(9Z)/18:0/20:4(8Z,11Z,14Z,17Z)/20:4(8Z,11Z,14Z,17Z)) (SMP0097438, PW098461)

Organism: Drosophila melanogaster
Category: Metabolite Pathway / Metabolic

## Summary
Cardiolipin (CL) is an important component of the inner mitochondrial membrane where it constitutes about 20% of the total lipid composition. It is essential for the optimal function of numerous enzymes that are involved in mitochondrial energy metabolism (Wikipedia). Cardiolipin biosynthesis occurs mainly in the mitochondria, but there also exists an alternative synthesis route for CDP-diacylglycerol that takes place in the endoplasmic reticulum. This second route may supplement this pathway. All membrane-localized enzymes are coloured dark green in the image. First, dihydroxyacetone phosphate (or glycerone phosphate) from glycolysis is used by the cytosolic enzyme glycerol-3-phosphate dehydrogenase [NAD(+)] to synthesize sn-glycerol 3-phosphate. Second, the mitochondrial outer membrane enzyme glycerol-3-phosphate acyltransferase esterifies an acyl-group to the sn-1 position of sn-glycerol 3-phosphate to form 1-acyl-sn-glycerol 3-phosphate (lysophosphatidic acid or LPA). Third, the enzyme 1-acyl-sn-glycerol-3-phosphate acyltransferase converts LPA into phosphatidic acid (PA or 1,2-diacyl-sn-glycerol 3-phosphate) by esterifying an acyl-group to the sn-2 position of the glycerol backbone. PA is then transferred to the inner mitochondrial membrane to continue cardiolipin synthesis. Fourth, magnesium-dependent phosphatidate cytidylyltransferase catalyzes the conversion of PA into CDP-diacylglycerol. Fifth, CDP-diacylglycerol--glycerol-3-phosphate 3-phosphatidyltransferase synthesizes phosphatidylglycerophosphate (PGP). Sixth, phosphatidylglycerophosphatase and protein-tyrosine phosphatase dephosphorylates PGP to form phosphatidylglycerol (PG). Last, cardiolipin synthase catalyzes the synthesis of cardiolipin by transferring a phosphatidyl group from a second CDP-diacylglycerol to PG. It requires a divalent metal cation cofactor.

## Reactions
1. NADH + Dihydroxyacetone phosphate + Hydrogen Ion => NAD + Glycerol 3-phosphate; enzyme: Glycerol-3-phosphate dehydrogenase [NAD(+)], cytoplasmic (Gpdh)
2. Myristoleoyl-CoA + Glycerol 3-phosphate => Coenzyme A + LPA(14:1(9Z)/0:0); enzyme: BcDNA.GH07066 (mino)
3. Stearoyl-CoA + LPA(14:1(9Z)/0:0) => Coenzyme A + PA(14:1(9Z)/18:0); enzyme: 1-acyl-sn-glycerol-3-phosphate acyltransferase (Agpat1)
4. Transport: PA(14:1(9Z)/18:0) [Mitochondrial Outer Membrane] => PA(14:1(9Z)/18:0) [Mitochondrial Inner Membrane]
5. Cytidine triphosphate + PA(14:1(9Z)/18:0) => CDP-DG(14:1(9Z)/18:0) + Pyrophosphate; enzyme: Phosphatidate cytidylyltransferase (CdsA-RA); EC 2.7.7.41
6. CDP-DG(14:1(9Z)/18:0) + Glycerol 3-phosphate => Cytidine monophosphate + PGP(14:1(9Z)/18:0); enzyme: CDP-diacylglycerol--glycerol-3-phosphate 3-phosphatidyltransferase (PL D); EC 2.7.8.5
7. PGP(14:1(9Z)/18:0) + Water => PG(14:1(9Z)/18:0) + Phosphate; enzyme: Phosphatidylglycerophosphatase and protein-tyrosine phosphatase 1 (PTPMT1)
8. PG(14:1(9Z)/18:0) + CDP-DG(20:4(8Z,11Z,14Z,17Z)/20:4(8Z,11Z,14Z,17Z)) => Cytidine monophosphate + CL(14:1(9Z)/18:0/20:4(8Z,11Z,14Z,17Z)/20:4(8Z,11Z,14Z,17Z)); enzyme: Probable cardiolipin synthase (CMP-forming) (CLS)

## Linked pathways
Glycolysis via Dihydroxyacetone phosphate

## Proteins
Phosphatidate cytidylyltransferase (CdsA-RA, B6IDT4); BcDNA.GH07066 (mino, Q9Y137); 1-acyl-sn-glycerol-3-phosphate acyltransferase (Agpat1, Q9VYJ4); Glycerol-3-phosphate dehydrogenase [NAD(+)], cytoplasmic (Gpdh, Q9VML0); CDP-diacylglycerol--glycerol-3-phosphate 3-phosphatidyltransferase (PL D, Q9VE36); Phosphatidylglycerophosphatase and protein-tyrosine phosphatase 1 (PTPMT1, Q9VCI6); Probable cardiolipin synthase (CMP-forming) (CLS, Q9VBN4)

## Metabolites
CDP-DG(14:1(9Z)/18:0); CDP-DG(20:4(8Z,11Z,14Z,17Z)/20:4(8Z,11Z,14Z,17Z)); CL(14:1(9Z)/18:0/20:4(8Z,11Z,14Z,17Z)/20:4(8Z,11Z,14Z,17Z)); Coenzyme A; Cytidine monophosphate; Cytidine triphosphate; Dihydroxyacetone phosphate; Glycerol 3-phosphate; Hydrogen Ion; LPA(14:1(9Z)/0:0); Myristoleoyl-CoA; NAD; NADH; PA(14:1(9Z)/18:0); PG(14:1(9Z)/18:0); PGP(14:1(9Z)/18:0); Phosphate; Pyrophosphate; Stearoyl-CoA; Water

## References
PMID 21676256, PMID 22409430, PMID 21985965, PMID 10731132, PMID 12537568, PMID 12537572